Pyruvate metabolism in Bacteroides caccae
Subsystem of 47678.1147 (emmamglass/PATHGENN), a genome-scale metabolic model of Bacteroides caccae. It holds 13 reactions and 17 genes.
The model file names no subsystems; reactions are grouped by the subsystem or pathway that their identifiers have in BiGG, VMH, KEGG or MetaCyc, so a group may be only a fragment of its pathway.
The model names genes by KEGG entries, such as bcac:CGC64_17690. These are probably homologs, not this organism's own genes.

1. Malate Dehydrogenase (Oxaloacetate Decarboxylating) (Nadp+) (rxn27983_c), EC 1.1.1.40
   L-Malate + NADP <=> NADPH + CO2 + Pyruvate  (cytosol)
   Genes: bcac:CGC64_17690

2. D-Lactate Dehydrogenase (rxn34235_c), EC 1.1.1.28
   NAD + D-Lactate <=> NADH + Pyruvate + H+  (cytosol)
   Genes: bcac:CGC64_16140

3. Pyruvate Formate Lyase (rxn34258_c), EC 2.3.1.54
   CoA + Pyruvate <=> Acetyl-CoA + Formate  (cytosol)
   Genes: bcac:CGC64_09565

4. Acetyl-CoA hydrolase (rxn30335_c), EC 3.1.2.1
   H2O + Acetyl-CoA => CoA + Acetate + H+  (cytosol)
   Genes: aex:Astex_0115

5. ATP:acetate adenylyltransferase (rxn32413_c), EC 6.2.1.1
   ATP + Acetate => Acetyl adenylate + PPi  (cytosol)
   Genes: bcac:CGC64_05675 or rch:RUM_09930

6. Acetyl Adenylate:Coa Acetyltransferase (rxn33484_c), EC 6.2.1.1
   CoA + Acetyl adenylate <=> AMP + Acetyl-CoA + H+  (cytosol)
   Genes: bcac:CGC64_05675 or rch:RUM_09930

7. Pyruvate:Ubiquinone Oxidoreductase (rxn02253_c), EC 1.2.5.1
   Ferricytochrome b1 + H2O + Pyruvate <=> Ferrocytochrome b1 + CO2 + Acetate + 2 H+  (cytosol)
   Genes: bcac:CGC64_17040

8. NTP:pyruvate O2-phosphotransferase (rxn01667_c), EC 2.7.1.40
   NTP + Pyruvate <=> NDP + Phosphoenolpyruvate + H+  (cytosol)
   Genes: bcac:CGC64_02635

9. ATP:pyruvate, water phosphotransferase (rxn33266_c), EC 2.7.9.2
   H2O + ATP + Pyruvate => Phosphate + AMP + Phosphoenolpyruvate + 3 H+  (cytosol)
   Genes: tmt:Tmath_0195

10. Ppdk (rxn20655_c), EC 2.7.9.1
   ATP + Phosphate + Pyruvate => PPi + AMP + Phosphoenolpyruvate + 2 H+  (cytosol)
   Genes: bcac:CGC64_12235

11. Glyoxalase Ii (rxn33079_c), EC 3.1.2.6
   (R)-S-Lactoylglutathione + H2O <=> GSH + H+ + D-Lactate  (cytosol)
   Genes: pvr:PverR02_11565 or sht:KO02_11535 or mhw:ACT01_00525 or bcac:CGC64_11675

12. (R)-S-Lactoylglutathione methylglyoxal-lyase (isomerizing) (rxn38132_c), EC 4.4.1.5
   (R)-S-Lactoylglutathione <=> GSH + 2-Oxopropanal  (cytosol)
   Genes: bcac:CGC64_16165 or bun:Bun01g_19980

13. Oxaloacetate Carboxy-Lyase (Pyruvate-Forming) (rxn00162_c), EC 1.1.1.38, 1.1.1.40, 4.1.1.112
   Oxaloacetate + H+ => CO2 + Pyruvate  (cytosol)
   Genes: bcac:CGC64_16725

Genes: bcac:CGC64_17690, pvr:PverR02_11565, sht:KO02_11535, mhw:ACT01_00525, bcac:CGC64_11675, aex:Astex_0115, bcac:CGC64_16165, bun:Bun01g_19980, bcac:CGC64_16140, bcac:CGC64_16725, bcac:CGC64_05675, rch:RUM_09930, bcac:CGC64_09565, bcac:CGC64_02635, tmt:Tmath_0195, bcac:CGC64_12235, bcac:CGC64_17040